One subsystem of AGORA2 Streptococcus pneumoniae GA52612, a genome-scale metabolic model of Streptococcus pneumoniae GA52612, version 2.01: 13 reactions and 18 genes.

1. N-Acetylneuraminate lyase, EC 4.1.3.3
   N-acetylneuraminate → N-acetyl-D-mannosamine + Pyruvate  (cytosol)
   Genes: CN19_RS08250 or CN19_RS09890

2. N-Acetyl-D-Mannosamine Kinase, EC 2.7.1.60
   N-acetyl-D-mannosamine + ATP → N-acetyl-D-mannosamine 6-phosphate(2-) + ADP + H+  (cytosol)
   Genes: CN19_RS08225 or CN19_RS13020 or CN19_RS09885

3. N-acetylmannosamine 6-phosphate epimerase, EC 5.1.3.9
   N-acetyl-D-mannosamine 6-phosphate(2-) ⇌ N-acetyl-D-glucosamine 6-phosphate(2-)  (cytosol)
   Genes: CN19_RS09925 or CN19_RS08255

4. N-Acetylglucosamine-6-Phosphate Deacetylase, EC 3.5.1.25
   N-acetyl-D-glucosamine 6-phosphate(2-) + H2O → Acetate + D-Glucosamine 6-phosphate  (cytosol)
   Genes: CN19_RS11710

5. Glucosamine-6-Phosphate Deaminase, EC 3.5.99.6
   D-Glucosamine 6-phosphate + H2O → D-Fructose 6-phosphate + Ammonium  (cytosol)
   Genes: CN19_RS08780

6. Glutamine-Fructose-6-Phosphate Transaminase, EC 2.6.1.16
   D-Fructose 6-phosphate + L-glutamine → D-Glucosamine 6-phosphate + L-glutamate  (cytosol)
   Genes: 760858.3.249.peg

7. Hexosaminidase, EC 3.2.1.52
   N,N-diacetylchitobiose + H2O ⇌ 2 N-acetyl-D-glucosamine  (cytosol)
   Genes: CN19_RS03405

8. CMP Sialic Acid Synthase, EC 2.7.7.43
   N-acetylneuraminate + CTP → CMP-N-acetyl-beta-neuraminate(2-) + Diphosphate  (cytosol)
   Genes: CN19_RS08885

9. UDP-N-Acetylglucosamine Diphosphorylase, EC 2.7.7.23
   N-Acetyl-D-glucosamine 1-phosphate + H+ + UTP → Diphosphate + UDP-N-acetyl-alpha-D-glucosamine(2-)  (cytosol)
   Genes: 760858.3.908_5_4.peg

10. UDP-N-acetylglucosamine 2-epimerase, EC 5.1.3.14
   UDP-N-acetyl-alpha-D-glucosamine(2-) ⇌ UDP-N-acetyl-D-mannosamine  (cytosol)

11. beta-1,4-N-acetylmannosaminyltransferase, EC 2.4.1.187
   UDP-N-acetyl-D-mannosamine + Undecaprenyl diphospho N-acetyl-glucosamine ⇌ N-Acetyl-beta-D-mannosaminyl-1,4-N-acetyl-D- glucosaminyldiphosphoundecaprenol + H+ + UDP  (cytosol)

12. UDP-N-Acetylglucosamine 4-Epimerase, EC 5.1.3.7
   UDP-N-acetyl-alpha-D-glucosamine(2-) ⇌ UDP-N-acetyl-D-galactosamine(2-)  (cytosol)
   Genes: CN19_RS12190 or CN19_RS09615 or CN19_RS10715

13. UDP-N-acetylglucosamine 1-carboxyvinyltransferase (EC 2.5.1.7)
   Phosphoenolpyruvate + UDP-N-acetyl-alpha-D-glucosamine(2-) ⇌ phosphate + UDP-N-acetyl-3-O-(1-carboxyvinyl)-D-glucosamine  (cytosol)
   Genes: CN19_RS11285 or CN19_RS12290

Subsystem: Aminosugar metabolism